One subsystem of bin_101 (hariszaf/microbetag), a genome-scale metabolic model of an organism or community that the file does not name: 3 reactions and 4 genes.
The model file names no subsystems; reactions are grouped by the subsystem or pathway that their identifiers have in BiGG, VMH, KEGG or MetaCyc, so a group may be only a fragment of its pathway.

1. 2-oxoglutarate synthase (rev), EC 1.2.7.3
   2-Oxoglutarate + CoA + Oxidized ferredoxin => H+ + CO2 + Reduced ferredoxin + Succinyl-CoA  (cytosol)
   Genes: bin_101_peg_1858 and bin_101_peg_1999

2. Pyruvate carboxylase, EC 6.4.1.1
   ATP + Bicarbonate + Pyruvate => ADP + H+ + Oxaloacetate + Phosphate  (cytosol)
   Genes: bin_101_peg_455

3. Pyruvate dehydrogenase (dihydrolipoamide dehydrogenase) reversible, EC 1.8.1.4
   Dihydrolipoamide + NAD+ => H+ + Lipoamide + NADH  (cytosol)
   Genes: bin_101_peg_1933

Genes: bin_101_peg_1858, bin_101_peg_1999, bin_101_peg_455, bin_101_peg_1933

Subsystem: TCA cycle